# Cardiolipin Biosynthesis CL(16:0/18:3(6Z,9Z,12Z)/20:0/22:1(13Z)) (SMP0081164, PW082180)

Organism: Arabidopsis thaliana
Category: Metabolite Pathway / Metabolic

## Summary
Cardiolipin (CL) is an important component of the inner mitochondrial membrane, and it is essential for the optimal function of numerous enzymes that are involved in mitochondrial energy metabolism (Wikipedia). Cardiolipin biosynthesis occurs mainly in the mitochondria. All membrane-localized enzymes are coloured dark green in the image. First, dihydroxyacetone phosphate (or glycerone phosphate) from glycolysis is used by the chloroplastic enzyme glycerol-3-phosphate dehydrogenase [NAD(+)] to synthesize sn-glycerol 3-phosphate. Second, the mitochondrial enzyme glycerol-3-phosphate acyltransferase esterifies an acyl-group to the sn-1 position of sn-glycerol 3-phosphate to form 1-acyl-sn-glycerol 3-phosphate (lysophosphatidic acid or LPA). Third, the enzyme 1-acyl-sn-glycerol-3-phosphate acyltransferase converts LPA into phosphatidic acid (PA or 1,2-diacyl-sn-glycerol 3-phosphate) by esterifying an acyl-group to the sn-2 position of the glycerol backbone. PA is then transferred to the inner mitochondrial membrane to continue cardiolipin synthesis. Fourth, magnesium-dependent phosphatidate cytidylyltransferase catalyzes the conversion of PA into CDP-diacylglycerol. Fifth, CDP-diacylglycerol--glycerol-3-phosphate 3-phosphatidyltransferase synthesizes phosphatidylglycerophosphate (PGP). Sixth, phosphatidylglycerophosphatase and protein-tyrosine phosphatase dephosphorylates PGP to form phosphatidylglycerol (PG). Last, cardiolipin synthase catalyzes the synthesis of cardiolipin by transferring a phosphatidyl group from a second CDP-diacylglycerol to PG. It requires a divalent metal cation cofactor.

## Proteins
Cardiolipin synthase (CMP-forming), mitochondrial (CLS, Q93YW7); Phosphatidate cytidylyltransferase 1 (CDS1, O04928); 1-acyl-sn-glycerol-3-phosphate acyltransferase 3 (LPAT3, Q9SYC8); Putative dual specificity protein phosphatase DSP8 (AT2G35680, Q9ZQP1); glycerol-3-phosphate acyltransferase 1 (GPAT1, Q9SHJ5); CDP-diacylglycerol--glycerol-3-phosphate 3-phosphatidyltransferase 1, chloroplastic (PGP1, O80952); Glycerol-3-phosphate dehydrogenase [NAD(+)] 1, chloroplastic (DHAPRD, Q9SCX9)

## Metabolites
CDP-DG(16:0/18:3(6Z,9Z,12Z)); CDP-DG(20:0/22:1(13Z)); CL(16:0/18:3(6Z,9Z,12Z)/20:0/22:1(13Z)); Coenzyme A; Cytidine monophosphate; Cytidine triphosphate; Dihydroxyacetone phosphate; Glycerol 3-phosphate; Hydrogen Ion; LPA(16:0/0:0); NAD; NADH; PA(16:0/18:3(6Z,9Z,12Z)); PG(16:0/18:3(6Z,9Z,12Z)); PGP(16:0/18:3(6Z,9Z,12Z)); Palmityl-CoA; Phosphate; Pyrophosphate; Water; gamma-Linolenoyl-CoA

## Reactions
1. NADH + Dihydroxyacetone phosphate + Hydrogen Ion => NAD + Glycerol 3-phosphate; enzyme: Glycerol-3-phosphate dehydrogenase [NAD(+)], chloroplastic (DHAPRD)
2. Palmityl-CoA + Glycerol 3-phosphate => Coenzyme A + LPA(16:0/0:0); enzyme: glycerol-3-phosphate acyltransferase 1 (GPAT1)
3. LPA(16:0/0:0) + gamma-Linolenoyl-CoA => PA(16:0/18:3(6Z,9Z,12Z)) + Coenzyme A; enzyme: 1-acyl-sn-glycerol-3-phosphate acyltransferase 3 (LPAT3)
4. Transport: PA(16:0/18:3(6Z,9Z,12Z)) [Mitochondrial Outer Membrane] => PA(16:0/18:3(6Z,9Z,12Z)) [Mitochondrial Inner Membrane]
5. PA(16:0/18:3(6Z,9Z,12Z)) + Cytidine triphosphate => CDP-DG(16:0/18:3(6Z,9Z,12Z)) + Pyrophosphate; enzyme: Phosphatidate cytidylyltransferase 1 (CDS1); EC 2.7.7.41
6. CDP-DG(16:0/18:3(6Z,9Z,12Z)) + Glycerol 3-phosphate => Cytidine monophosphate + PGP(16:0/18:3(6Z,9Z,12Z)); enzyme: CDP-diacylglycerol--glycerol-3-phosphate 3-phosphatidyltransferase 1, chloroplastic (PGP1); EC 2.7.8.5
7. Water + PGP(16:0/18:3(6Z,9Z,12Z)) => PG(16:0/18:3(6Z,9Z,12Z)) + Phosphate; enzyme: Putative dual specificity protein phosphatase DSP8 (AT2G35680)
8. PG(16:0/18:3(6Z,9Z,12Z)) + CDP-DG(20:0/22:1(13Z)) => CL(16:0/18:3(6Z,9Z,12Z)/20:0/22:1(13Z)) + Cytidine monophosphate; enzyme: Cardiolipin synthase (CMP-forming), mitochondrial (CLS)

## Linked pathways
Glycolysis via Dihydroxyacetone phosphate

## References
PMID 22409430, PMID 22303259, PMID 9628582, PMID 27862469, PMID 14593172, PMID 12897259, PMID 11130712, PMID 14993207, PMID 9085581, PMID 12068104, PMID 10617197